EMBL GEMs Hydrotalea flava: Central Metabolism
Organism: Hydrotalea flava
4 reactions and 5 genes.
The model file names no subsystems; reactions are grouped by the subsystem or pathway that their identifiers have in BiGG, VMH, KEGG or MetaCyc, so a group may be only a fragment of its pathway.

reaction | equation | compartment | EC | gene rule | PMID
G3PD: Glycerol-3-phosphate dehydrogenase (FAD) | FAD + Glycerol 3-phosphate → Dihydroxyacetone phosphate + FADH2 | cytosol | 1.1.99.5 | WP_075051777.1 | -
IBTMr: Isobutyryl-CoA mutase | Butanoyl-CoA ⇌ Isobutyryl-CoA | cytosol | 5.4.99.13 | - | -
INS2D: Inositol 2-dehydrogenase | Myo-Inositol + NAD+ → H+ + NADH + 2-Inosose | cytosol | 1.1.1.18 | WP_074419319.1 or WP_074421192.1 | -
OCOAT1: 3-oxoacid CoA-transferase (Succinyl-CoA: acetoacetate) | Acetoacetate + Succinyl-CoA → Acetoacetyl-CoA + Succinate | cytosol | 2.8.3.5 | WP_074417873.1 or (WP_074417873.1 and WP_074417874.1) | -

Genes: WP_075051777.1, WP_074419319.1, WP_074421192.1, WP_074417873.1, WP_074417874.1